Cardiolipin Biosynthesis CL(18:2(9Z,12Z)/16:1(9Z)/18:0/16:0) (SMP0217060)

Organism: Homo sapiens
Category: Metabolic

Description:
Cardiolipin (CL) is an important component of the inner mitochondrial membrane where it constitutes about 20% of the total lipid composition. It is essential for the optimal function of numerous enzymes that are involved in mitochondrial energy metabolism (Wikipedia). Cardiolipin biosynthesis occurs mainly in the mitochondria, but there also exists an alternative synthesis route for CDP-diacylglycerol that takes place in the endoplasmic reticulum. This second route may supplement this pathway. All membrane-localized enzymes are coloured dark green in the image. First, dihydroxyacetone phosphate (or glycerone phosphate) from glycolysis is used by the cytosolic enzyme glycerol-3-phosphate dehydrogenase [NAD(+)] to synthesize sn-glycerol 3-phosphate. Second, the mitochondrial outer membrane enzyme glycerol-3-phosphate acyltransferase esterifies an acyl-group to the sn-1 position of sn-glycerol 3-phosphate to form 1-acyl-sn-glycerol 3-phosphate (lysophosphatidic acid or LPA). Third, the enzyme 1-acyl-sn-glycerol-3-phosphate acyltransferase converts LPA into phosphatidic acid (PA or 1,2-diacyl-sn-glycerol 3-phosphate) by esterifying an acyl-group to the sn-2 position of the glycerol backbone. PA is then transferred to the inner mitochondrial membrane to continue cardiolipin synthesis. Fourth, magnesium-dependent phosphatidate cytidylyltransferase catalyzes the conversion of PA into CDP-diacylglycerol. Fifth, CDP-diacylglycerol--glycerol-3-phosphate 3-phosphatidyltransferase synthesizes phosphatidylglycerophosphate (PGP). Sixth, phosphatidylglycerophosphatase and protein-tyrosine phosphatase dephosphorylates PGP to form phosphatidylglycerol (PG). Last, cardiolipin synthase catalyzes the synthesis of cardiolipin by transferring a phosphatidyl group from a second CDP-diacylglycerol to PG. It requires a divalent metal cation cofactor.

References:
PMID 16678169, PMID 21173190, PMID 22409430, PMID 18238778, PMID 24549054, PMID 7772607, PMID 14702039, PMID 17974005